One subsystem of Gut microbiome atlas model msp_0884, a genome-scale metabolic model of Veillonella atypica (metagenomic species pangenome msp_0884): 9 reactions.
The model file names no subsystems; reactions are grouped by the subsystem or pathway that their identifiers have in BiGG, VMH, KEGG or MetaCyc, so a group may be only a fragment of its pathway.

- Tartrate => H2O + Oxaloacetate in the cytosol. (R,R)-Tartrate hydro-lyase (EC 4.2.1.32, 4.2.1.81), no gene assigned.
- NADPH + Glyoxalate + H+ => NADP + Glycolate in the cytosol. Glycolate:NADP+ oxidoreductase (EC 1.1.1.79, 1.1.1.26), no gene assigned.
- NAD + Formate => NADH + CO2 in the cytosol. Formate:NAD+ oxidoreductase (EC 1.2.1.2), no gene assigned.
- NADH + Glyoxalate + H+ => NAD + Glycolate in the cytosol. Glycolate:NAD+ oxidoreductase (EC 1.1.1.26, 1.1.1.29), no gene assigned.
- NAD + Glycine + Tetrahydrofolate <=> NADH + CO2 + NH3 + 5-10-Methylenetetrahydrofolate in the cytosol. glycine synthase (EC 2.1.2.10), no gene assigned.
- NAD + 1,2-Ethanediol <=> NADH + H+ + Glycolaldehyde in the cytosol. Glycol:NAD+ oxidoreductase (EC 1.1.1.77), no gene assigned.
- O2 + D-Ribulose 1,5-bisphosphate => 2 H+ + 3-Phosphoglycerate + 2-Phosphoglycolate in the cytosol. D-Ribulose 1,5-bisphosphate carboxy-lyase (dimerizing) (EC 4.1.1.39), no gene assigned.
- H2O + 2-Phosphoglycolate => Phosphate + H+ + Glycolate in the cytosol. 2-Phosphoglycolate phosphohydrolase (EC 3.1.3.18), no gene assigned.
- 2-Oxoglutarate + L-Glutamine + 2 H+ + 2 Reducedferredoxin => 2 L-Glutamate + 2 Oxidizedferredoxin in the cytosol. L-Glutamate:ferredoxin oxidoreductase (transaminating) (EC 1.4.7.1), no gene assigned.

Subsystem: Glyoxylate and dicarboxylate metabolism